PlantCoreMetabolism v1.3.0 (cropsinsilico/tissue-specific-FBA-models): pentosephosphatepathway(partial)
Organism: an organism or community that the file does not name
4 reactions and 9 genes.

reaction | equation | compartment | EC | gene rule | PMID
RIBULP3EPIM_RXN_p: RIBULP3EPIM-RXN:ribulose phosphate 3-epimerase | RIBULOSE-5P <-> XYLULOSE-5-PHOSPHATE | plastid | 5.1.3.1 | Glyma.19G088400 or Glyma.05G025300 or Glyma.17G101700 or Glyma.16G059000 | -
1TRANSKETO_RXN_p: 1TRANSKETO-RXN:Transketolase | D-SEDOHEPTULOSE-7-P + Glyceraldehyde3-phosphate <-> RIBOSE_5P + XYLULOSE-5-PHOSPHATE | plastid | 2.2.1.1 | Glyma.03G027500 or Glyma.10G293500 or Glyma.20G243500 or Glyma.11G118700 or Glyma.01G120200 | -
2TRANSKETO_RXN_p: 2TRANSKETO-RXN:Transketolase | XYLULOSE-5-PHOSPHATE + ERYTHROSE-4P <-> FRUCTOSE-6P + Glyceraldehyde3-phosphate | plastid | 2.2.1.1 | - | -
RIBULP3EPIM_RXN_c: RIBULP3EPIM-RXN:ribulose phosphate 3-epimerase | RIBULOSE-5P <-> XYLULOSE-5-PHOSPHATE | cytoplasm | 5.1.3.1 | Glyma.19G088400 or Glyma.05G025300 or Glyma.17G101700 or Glyma.16G059000 | -

Genes: Glyma.03G027500, Glyma.10G293500, Glyma.20G243500, Glyma.11G118700, Glyma.01G120200, Glyma.19G088400, Glyma.05G025300, Glyma.17G101700, Glyma.16G059000